# Cardiolipin Biosynthesis CL(12:0/a-13:0/i-22:0/i-22:0) (SMP0266472, PW268266)

Organism: Mus musculus
Category: Metabolite Pathway / Metabolic
Propagated by homology from PW193776

## Description
Cardiolipin (CL) is an important component of the inner mitochondrial membrane where it constitutes about 20% of the total lipid composition. It is essential for the optimal function of numerous enzymes that are involved in mitochondrial energy metabolism (Wikipedia). Cardiolipin biosynthesis occurs mainly in the mitochondria, but there also exists an alternative synthesis route for CDP-diacylglycerol that takes place in the endoplasmic reticulum. This second route may supplement this pathway. All membrane-localized enzymes are coloured dark green in the image. First, dihydroxyacetone phosphate (or glycerone phosphate) from glycolysis is used by the cytosolic enzyme glycerol-3-phosphate dehydrogenase [NAD(+)] to synthesize sn-glycerol 3-phosphate. Second, the mitochondrial outer membrane enzyme glycerol-3-phosphate acyltransferase esterifies an acyl-group to the sn-1 position of sn-glycerol 3-phosphate to form 1-acyl-sn-glycerol 3-phosphate (lysophosphatidic acid or LPA). Third, the enzyme 1-acyl-sn-glycerol-3-phosphate acyltransferase converts LPA into phosphatidic acid (PA or 1,2-diacyl-sn-glycerol 3-phosphate) by esterifying an acyl-group to the sn-2 position of the glycerol backbone. PA is then transferred to the inner mitochondrial membrane to continue cardiolipin synthesis. Fourth, magnesium-dependent phosphatidate cytidylyltransferase catalyzes the conversion of PA into CDP-diacylglycerol. Fifth, CDP-diacylglycerol--glycerol-3-phosphate 3-phosphatidyltransferase synthesizes phosphatidylglycerophosphate (PGP). Sixth, phosphatidylglycerophosphatase and protein-tyrosine phosphatase dephosphorylates PGP to form phosphatidylglycerol (PG). Last, cardiolipin synthase catalyzes the synthesis of cardiolipin by transferring a phosphatidyl group from a second CDP-diacylglycerol to PG. It requires a divalent metal cation cofactor.

## Proteins
Glycerol-3-phosphate dehydrogenase [NAD(+)], cytoplasmic (Gpd1, P13707); Glycerol-3-phosphate dehydrogenase [NAD(+)], cytoplasmic (Gpd1, Q5DTS5); 1-Acyl-sn-glycerol-3-phosphate acyltransferase epsilon (Agpat5, Q9D1E8); 1-acyl-sn-glycerol-3-phosphate acyltransferase epsilon (Agpat5, Q8CGN6); Phosphatidate cytidylyltransferase 2 (Cds2, Q99L43); Phosphatidate cytidylyltransferase 2 (Cds2, Q6NSU1); CDP-diacylglycerol--glycerol-3-phosphate 3-phosphatidyltransferase, mitochondrial (Pgs1, Q8BHF7); CDP-diacylglycerol--glycerol-3-phosphate 3-phosphatidyltransferase, mitochondrial (Pgs1, Q8R4R7); Phosphatidylglycerophosphatase and protein-tyrosine phosphatase 1 (Ptpmt1, Q66GT5); Phosphatidylglycerophosphatase and protein-tyrosine phosphatase 1 (Ptpmt1, Q9D622); Glycerol-3-phosphate acyltransferase; Cardiolipin synthase

## Genes in the diagram
Gpam, Crls1

## Metabolites
Anteisotridecanoyl-CoA; CDP-DG(i-22:0/i-22:0); Coenzyme A; Cytidine monophosphate; Cytidine triphosphate; Dihydroxyacetone phosphate; Glycerol 3-phosphate; Hydrogen Ion; Lauroyl-CoA; LysoPA(12:0/0:0); NAD; NADH; PG(16:0/16:0); Phosphate; Pyrophosphate; Water

## Reactions among these elements
1. Dihydroxyacetone phosphate + NADH => Glycerol 3-phosphate + NAD; enzyme: Glycerol-3-phosphate dehydrogenase [NAD(+)], cytoplasmic (Gpd1)
2. Lauroyl-CoA + Glycerol 3-phosphate => Coenzyme A + LysoPA(12:0/0:0); enzyme: Glycerol-3-phosphate acyltransferase (Gpam), glycerol-3-phosphate acyltransferase

## References
PMID 3027100, PMID 3755721, PMID 3015943, PMID 1721057, PMID 16682971, PMID 16141072